Prevotella_12 (cgj-tang/MAMBO_MCMC_run): genome-scale metabolic model of an organism or community that the file does not name
File Prevotella_12.xml in the GitHub repository cgj-tang/MAMBO_MCMC_run.

The model has 904 reactions, 895 metabolites and 544 genes. Metabolites by compartment: cytosol_0 829, extracellular_0 66.
The model file names no subsystems; reactions are grouped by the subsystem or pathway that their identifiers have in BiGG, VMH, KEGG or MetaCyc, so a group may be only a fragment of its pathway.

Subsystems (reactions, genes):
- Reactions with no subsystem: 263, 198
- Transport: 69, 42
- Exchange and demand reactions: 69, 0
- Purine metabolism: 50, 32
- Pyrimidine metabolism: 38, 31
- Fatty acid biosynthesis: 33, 14
- Porphyrin and chlorophyll metabolism: 30, 10
- Phenylalanine, tyrosine and tryptophan biosynthesis: 19, 18
- Lipopolysaccharide biosynthesis: 18, 9
- Glycine, serine and threonine metabolism: 16, 20
- Ubiquinone and other terpenoid-quinone biosynthesis: 14, 8
- Pentose and glucuronate interconversions: 14, 12
- Folate biosynthesis: 13, 9
- Glycolysis / Gluconeogenesis: 13, 15
- Nicotinate and nicotinamide metabolism: 13, 13
- Terpenoid backbone biosynthesis: 12, 8
- Arginine and proline metabolism: 12, 10
- Alanine, aspartate and glutamate metabolism: 11, 15
- Cysteine and methionine metabolism: 11, 9
- Histidine metabolism: 11, 9
- Pantothenate and CoA biosynthesis: 10, 7
- Amino sugar and nucleotide sugar metabolism: 10, 7
- Valine, leucine and isoleucine biosynthesis: 9, 6
- Vitamin B6 metabolism: 8, 6
- Galactose metabolism: 8, 5
- Pentose phosphate pathway: 8, 8
- Citrate cycle (TCA cycle): 7, 7
- Fructose and mannose metabolism: 7, 7
- Lysine biosynthesis: 6, 6
- Thiamine metabolism: 6, 6
- One carbon pool by folate: 6, 3
- Riboflavin metabolism: 6, 3
- Starch and sucrose metabolism: 6, 10
- Streptomycin biosynthesis: 5, 7
- Peptidoglycan biosynthesis: 5, 3
- Pyruvate metabolism: 4, 4
- Propanoate metabolism: 4, 4
- D-Glutamine and D-glutamate metabolism: 3, 3
- Valine, leucine and isoleucine degradation: 3, 1
- Methane metabolism: 3, 4
- Butanoate metabolism: 3, 5
- Glyoxylate and dicarboxylate metabolism: 3, 3
- Taurine and hypotaurine metabolism: 2, 2
- superpathway of chorismate metabolism: 2, 2
- beta-Alanine metabolism: 2, 2
- Nitrogen metabolism: 2, 1
- Glycerophospholipid metabolism: 2, 1
- Glutathione metabolism: 2, 4
- Carbon fixation in photosynthetic organisms: 2, 3
- long-chain fatty acid activation: 2, 3
- aerobic respiration I (cytochrome c): 2, 4
- Biotin metabolism: 2, 2
- D-Alanine metabolism: 2, 1
- Lipid A-core biosynthesis (E. coli K-12): 2, 0
- Lipoic acid metabolism: 1, 1
- poly(ribitol phosphate) wall teichoic acid biosynthesis I (B. subtilis): 1, 1
- S-adenosyl-L-methionine cycle I: 1, 1
- superoxide radicals degradation: 1, 1
- Aminobenzoate degradation: 1, 1
- superpathway of (Kdo)2-lipid A biosynthesis: 1, 1
- ATP biosynthesis: 1, 8
- sedoheptulose bisphosphate bypass: 1, 1
- Butirosin and neomycin biosynthesis: 1, 1
- superpathway of purine nucleotides de novo biosynthesis II: 1, 1
- L-lysine biosynthesis I: 1, 1
- superpathway of histidine, purine, and pyrimidine biosynthesis: 1, 1
- Phenylalanine metabolism: 1, 2
- enterobacterial common antigen biosynthesis: 1, 1
- Carbon fixation pathways in prokaryotes: 1, 2
- aminopropanol phosphate biosynthesis II: 1, 0
- Tropane, piperidine and pyridine alkaloid biosynthesis: 1, 0
- Lysine degradation: 1, 0
- superpathway of phospholipid biosynthesis I (bacteria): 1, 0
- L-isoleucine degradation I: 1, 0
- L-leucine degradation I: 1, 0

Biomass reaction GramNegativeBiomass auto biomass: 35.5403 H2O + 40.1102 ATP + 0.00309647 NAD + 0.00309647 NADP + 0.00309647 CoA + 0.00309647 FAD + 0.00309647 Pyridoxal phosphate + 0.00309647 S-Adenosyl-L-methionine + 0.219088 L-Glutamate + 0.00309647 Heme + 0.00309647 Mn2+ + 0.50987 Glycine + 0.00309647 Zn2+ + 0.427934 L-Alanine + 0.135407 GTP + 0.285438 L-Lysine + 0.200831 L-Aspartate + 0.00309647 GSH + 0.00309647 Sulfate + 0.246697 L-Arginine + 0.0841036 CTP + 0.219088 L-Glutamine + 0.179456 L-Serine + 0.00309647 TPP + 0.00309647 Cu2+ + 0.127801 L-Methionine + 0.0908319 UTP + 0.00309647 Ca2+ + 0.0472019 L-Tryptophan + 0.154519 L-Phenylalanine + 0.120677 L-Tyrosine + 0.0761465 L-Cysteine + 0.00309647 Tetrahydrofolate + 0.00309647 Cl- + 0.375389 L-Leucine + 0.0160071 dATP + 0.00309647 Putrescine + 0.0792636 L-Histidine + 0.184355 L-Proline + 0.200831 L-Asparagine + 0.00309647 Co2+ + 0.352233 L-Valine + 0.211073 L-Threonine + 0.00309647 Calomide + 0.00309647 10-Formyltetrahydrofolate + 0.00309647 K+ + 0.00309647 Riboflavin + 0.0160342 dGTP + 0.00309647 Mg + 0.00309647 Spermidine + 0.241799 L-Isoleucine + 0.00309647 5-Methyltetrahydrofolate + 0.0160342 dCTP + 0.0160071 TTP + 0.00309647 Siroheme + 0.0250106 Bactoprenyl diphosphate + 0.00309647 Fe2+ + 0.00309647 fe3 + 0.00309647 ACP + 0.00309647 2-Demethylmenaquinone 8 + 0.0250106 core oligosaccharide lipid A + 0.00309647 Menaquinone 8 + 0.010648 phosphatidylethanolamine dioctadecanoyl + 0.010648 Phosphatidylglycerol dioctadecanoyl + 0.00309647 Ubiquinone-8 + 0.0250106 Peptidoglycan polymer (n subunits) + 0.010648 Diisoheptadecanoylphosphatidylethanolamine + 0.010648 Dianteisoheptadecanoylphosphatidylethanolamine + 0.010648 Diisoheptadecanoylphosphatidylglycerol + 0.010648 Dianteisoheptadecanoylphosphatidylglycerol + 0.010648 Stearoylcardiolipin (B. subtilis) + 0.010648 Isoheptadecanoylcardiolipin (B. subtilis) + 0.010648 Anteisoheptadecanoylcardiolipin (B. subtilis) + Protein biosynthesis + DNA replication + RNA transcription => 40 ADP + 39.9969 Phosphate + 0.484601 PPi + 40 H+ + 0.00309647 Dimethylbenzimidazole + 0.00309647 Cobinamide + Biomass + 0.00309647 apo-ACP + 0.0250106 Peptidoglycan polymer (n-1 subunits)